Path2Models BMID000000140220: Vitamin B6 metabolism
Organism: Chromobacterium violaceum (strain ATCC 12472 / DSM 30191 / JCM 1249 / NBRC 12614 / NCIMB 9131 / NCTC 9757)
15 reactions and 10 genes.
The model assigns no subsystems; reactions are grouped by the KEGG pathway of their KEGG reaction, so a group may be only a fragment of its pathway. Arrows are two-way because the pipeline did not curate directions.

1. Pyridoxamine-5'-phosphate:oxygen oxidoreductase (deaminating) (MNXR4532_i), EC 1.4.3.5
   H2O + pyridoxamine 5'-phosphate(1-) + dioxygen <-> NH4(+) + pyridoxal 5'-phosphate + hydrogen peroxide  (intracellular)
   Genes: pdxH or MetaCyc_GHUD_59_MONOMER
   KEGG R00277

2. Pyridoxamine:oxygen oxidoreductase (deaminating) (MNXR14875_i), EC 1.4.3.5
   H2O + dioxygen + pyridoxaminium(1+) <-> NH4(+) + hydrogen peroxide + pyridoxal  (intracellular)
   Genes: pdxH
   KEGG R01710

3. Pyridoxine:oxygen oxidoreductase (deaminating) (MNXR4540_i), EC 1.1.3.12, 1.4.3.5
   dioxygen + pyridoxine <-> hydrogen peroxide + pyridoxal  (intracellular)
   Genes: pdxH
   KEGG R01711

4. Pyridoxine:NADP+ 4-oxidoreductase (MNXR6914_i), EC 1.1.1.65
   H(+) + pyridoxal + NADPH <-> pyridoxine + NADP(+)  (intracellular)
   Genes: pdxH
   KEGG R01708

5. ATP:pyridoxine 5'-phosphotransferase (MNXR4539_i), EC 2.7.1.-, 2.7.1.35
   H(+) + pyridoxine 5'-phosphate(2-) + ADP <-> ATP + pyridoxine  (intracellular)
   KEGG R01909

6. ATP:pyridoxal 5'-phosphotransferase (MNXR4538_i), EC 2.7.1.35
   H(+) + pyridoxal 5'-phosphate + ADP <-> ATP + pyridoxal  (intracellular)
   KEGG R00174

7. Pyridoxine 5-phosphate:oxygen oxidoreductase (MNXR4138_i), EC 1.4.3.5
   dioxygen + pyridoxine 5'-phosphate(2-) <-> pyridoxal 5'-phosphate + hydrogen peroxide  (intracellular)
   Genes: pdxH or MetaCyc_GHUD_59_MONOMER
   KEGG R00278

8. pyridoxine 5'-phosphate synthase (MNXR8716_i), EC 2.6.99.2
   H(+) + 2 H2O + pyridoxine 5'-phosphate(2-) + phosphate <-> 3-ammonio-2-oxopropyl phosphate(1-) + 1-deoxy-D-xylulose 5-phosphate(2-)  (intracellular)
   Genes: pdxJ or MetaCyc_GHUD_2125_MONOMER
   KEGG R05838

9. R07406 (MNXR60406_i), EC 1.1.1.262
   2 H(+) + (2S)-2-amino-3-oxo-4-(phosphonatooxy)butanoate <-> 3-ammonio-2-oxopropyl phosphate(1-) + CO(2)  (intracellular)
   KEGG R07406

10. ATP:pyridoxal 5'-phosphotransferase (MNXR4534_i), EC 2.7.1.35
   H(+) + pyridoxamine 5'-phosphate(1-) + ADP <-> ATP + pyridoxaminium(1+)  (intracellular)
   KEGG R02493

11. O-Phospho-4-hydroxy-L-threonine phospho-lyase (adding water) (MNXR239_i), EC 4.2.3.1
   H2O + 4-(phosphonooxy)-L-threonine <-> 4-hydroxy-L-threonine + phosphate  (intracellular)
   Genes: thrC
   KEGG R05086

12. NAD-dependent threonine 4-phosphate dehydrogenase (MNXR56517_i), EC 1.1.1.262
   2 H(+) + NADH(2-) + (2S)-2-amino-3-oxo-4-(phosphonatooxy)butanoate <-> 4-(phosphonooxy)-L-threonine + NAD(+)  (intracellular)
   Genes: pdxA
   KEGG R05681

13. 4-phospho-D-erythronate:NAD+ 2-oxidoreductase (MNXR4160_i), EC 1.1.1.290
   H(+) + NADH(2-) + (R)-3-hydroxy-2-oxo-4-(phosphonatoooxy)butanoate <-> 4-O-phosphonato-D-erythronate(3-) + NAD(+)  (intracellular)
   Genes: MetaCyc_GHUD_3885_MONOMER
   KEGG R04210

14. D-erythrose 4-phosphate:NAD+ oxidoreductase (MNXR1822_i), EC 1.2.1.72
   H2O + D-erythrose 4-phosphate(2-) + NAD(+) <-> 2 H(+) + NADH(2-) + 4-O-phosphonato-D-erythronate(3-)  (intracellular)
   Genes: MetaCyc_GHUD_190_MONOMER
   KEGG R01825

15. O-Phospho-4-hydroxy-L-threonine:2-oxoglutarate aminotransferase (MNXR32039_i), EC 2.6.1.52
   2-oxoglutarate + 4-(phosphonooxy)-L-threonine <-> (R)-3-hydroxy-2-oxo-4-(phosphonatoooxy)butanoate + L-glutamate  (intracellular)
   Genes: serC or MetaCyc_GHUD_2356_MONOMER
   KEGG R05085

Genes: pdxH, MetaCyc_GHUD_59_MONOMER, thrC, pdxA, serC, MetaCyc_GHUD_2356_MONOMER, pdxJ, MetaCyc_GHUD_2125_MONOMER, MetaCyc_GHUD_3885_MONOMER, MetaCyc_GHUD_190_MONOMER